One subsystem of eciSM966_batch (ecModels, model), a genome-scale metabolic model of an organism that the file does not name: 18 reactions and 7 genes.

reaction | equation | compartment | EC | gene rule | PMID
acetyl-CoA:2-oxoglutarate C-acetyltransferase (thioester-hydrolysing, carboxymethyl forming) | 2-oxoglutarate + acetyl-CoA + H2O → coenzyme A + H+ + homocitrate | mitochondrion | 2.3.3.14 | LYS21 or LYS21 | -
2-Hydroxybutane-1,2,4-tricarboxylate hydro-lyase (No1) | homocitrate [mitochondrion] + 0.00011111 prot_W0T899 [cytoplasm] → but-1-ene-1,2,4-tricarboxylic acid [mitochondrion] + H2O [mitochondrion] | several | - | LYS4 | -
2-Hydroxybutane-1,2,4-tricarboxylate hydro-lyase (reversible) (No1) | but-1-ene-1,2,4-tricarboxylic acid [mitochondrion] + H2O [mitochondrion] + 0.00011111 prot_W0T899 [cytoplasm] → homocitrate [mitochondrion] | several | - | LYS4 | -
Homoisocitrate hydro-lyase (reversible) (No1) | but-1-ene-1,2,4-tricarboxylic acid [mitochondrion] + H2O [mitochondrion] + 0.00011111 prot_W0T899 [cytoplasm] → homoisocitrate [mitochondrion] | several | - | LYS4 | -
(1R,2S)-1-hydroxybutane-1,2,4-tricarboxylate:NAD+ oxidoreductase (decarboxylating) (No1) | homoisocitrate [mitochondrion] + NAD [mitochondrion] + 1.634e-05 prot_W0TI04 [cytoplasm] → 2-oxoadipic acid [mitochondrion] + carbon dioxide [mitochondrion] + NADH [mitochondrion] | several | - | LYS12 | -
Homoisocitrate hydro-lyase (No1) | homoisocitrate [mitochondrion] + 0.00011111 prot_W0T899 [cytoplasm] → but-1-ene-1,2,4-tricarboxylic acid [mitochondrion] + H2O [mitochondrion] | several | - | LYS4 | -
(1R,2S)-1-hydroxybutane-1,2,4-tricarboxylate:NAD+ oxidoreductase (decarboxylating) (No1) | homoisocitrate + NAD + 1.634e-05 prot_W0TI04 → 2-oxoadipic acid + carbon dioxide + NADH | cytoplasm | - | LYS12 | -
L-2-aminoadipate:2-oxoglutarate aminotransferase (reversible) | 2-oxoadipic acid + L-glutamate → 2-oxoglutarate + L-2-aminoadipate | cytoplasm | 2.6.1.39 | KLMA_20431 | -
acetyl-CoA:2-oxoglutarate C-acetyltransferase (thioester-hydrolysing, carboxymethyl forming) | 2-oxoglutarate + acetyl-CoA + H2O → coenzyme A + H+ + homocitrate | cytoplasm | 2.3.3.14 | LYS21 or LYS21 | -
L-2-aminoadipate:2-oxoglutarate aminotransferase | 2-oxoglutarate + L-2-aminoadipate → 2-oxoadipic acid + L-glutamate | cytoplasm | 2.6.1.39 | KLMA_20431 | -
N6-(L-1,3-Dicarboxypropyl)-L-lysine:NADP+ oxidoreductase (reversible) (No1) | H+ + L-allysine + L-glutamate + NADPH + 8.4748e-07 prot_W0T9F4 → H2O + L-saccharopine + NADP(+) | cytoplasm | - | LYS9 | -
N6-(L-1,3-Dicarboxypropyl)-L-lysine:NAD+ oxidoreductase (L-lysine-forming) (No1) | H2O + L-saccharopine + NAD + 1.4775e-05 prot_W0T9U4 → 2-oxoglutarate + H+ + L-lysine + NADH | cytoplasm | - | LYS1 | -
N6-(L-1,3-Dicarboxypropyl)-L-lysine:NAD+ oxidoreductase (L-lysine-forming) (reversible) (No1) | 2-oxoglutarate + H+ + L-lysine + NADH + 1.4775e-05 prot_W0T9U4 → H2O + L-saccharopine + NAD | cytoplasm | - | LYS1 | -
N6-(L-1,3-Dicarboxypropyl)-L-lysine:NADP+ oxidoreductase (No1) | H2O + L-saccharopine + NADP(+) + 8.4748e-07 prot_W0T9F4 → H+ + L-allysine + L-glutamate + NADPH | cytoplasm | - | LYS9 | -
L-2-aminoadipate-6-semialdehyde:NAD(P)+ 6-oxidoreductase; (No1) | ATP + L-2-aminoadipate + 4.2088e-06 prot_W0TGV0 → diphosphate + L-2-aminoadipate adenylate | cytoplasm | - | LYS2 | -
L-2-Aminoadipate-6-semialdehyde:NAD(P)+ 6-oxidoreductase (No1) | holo-Lys2 + L-2-aminoadipate adenylate + 6.6613e-06 prot_W0TGV0 → alpha-aminoadipoyl-S-acyl enzyme + AMP | cytoplasm | - | LYS2 | -
L-2-Aminoadipate-6-semialdehyde:NAD(P)+ 6-oxidoreductase (No1) | alpha-aminoadipoyl-S-acyl enzyme + H+ + NADPH + 6.6613e-06 prot_W0TGV0 → holo-Lys2 + L-allysine + NADP(+) | cytoplasm | - | LYS2 | -
L-2-Aminoadipate-6-semialdehyde:NAD(P)+ 6-oxidoreductase (reversible) (No1) | alpha-aminoadipoyl-S-acyl enzyme + AMP + 6.6613e-06 prot_W0TGV0 → holo-Lys2 + L-2-aminoadipate adenylate | cytoplasm | - | LYS2 | -

Subsystem: Lysine biosynthesis